Cardiolipin Biosynthesis CL(14:1(9Z)/15:0/15:1(9Z)/18:1(11Z)) (SMP0009893, PW010751)

Organism: Saccharomyces cerevisiae
Category: Metabolite Pathway / Metabolic

Summary:
The biosynthesis of cardiolipin (CL) begins in the endoplasmic reticulum. Glycerone phosphate interacts with an NADPH resulting in the release of NADP and glycerol 3-phosphate. Glycerol 3-phosphate reacts with glycerol-3-phosphate O-acyltransferase resulting in the release of 1-acyl-sn-glycerol 3-phosphate (lysophosphatidic acid or LysoPA). The resulting compound reacts with an acyl-CoA via lysophosphatidate acyltransferase, resulting in the release of a phosphatidic acid (PA or 1,2-diacyl-sn-glycerol 3-phosphate). Phosphatidic acid is transported to the mitochondrial outer membrane. Once in, it gets transported into the mitochondrial inner membrane. The phosphatidic acid reacts with cytidine triphosphate through a phosphatidate cytidyltransferase resulting in the release of a CDP-diacylglycerol (CDP-DG). The resulting compound reacts with a glycerol 3-phosphate through a CDP-diacylglycerol-glycerol-3-phosphate 3-phosphatidyltransferase resulting in the release of cytidine monophosphate and phosphatidylglycerophosphate (PGP). PGP reacts with phosphatidylglycerophosphatase GEP4 resulting in the release of phosphatidylglycerol (PG). PG reacts with a CDP-DG through a cardiolipin synthase resulting in the release of CL and cytidine monophosphate. Cardiolipin remodelling begins with the removal of an acyl chain to form 1-monolysocardiolipin (1-MLCL) via the lipase Cld1p. This is followed by the enzyme Taz1p transferring an acyl chain from a phospholipid (e.g. phosphatidylcholine) to reform cardiolipin.

Proteins:
Glycerol-3-phosphate O-acyltransferase 2 (GPT2, P36148); Glycerol-3-phosphate O-acyltransferase 1 (SCT1, P32784); acyl-CoA:lyso-phospholipid acyltransferase (ALE1, Q08548); Probable 1-acyl-sn-glycerol-3-phosphate acyltransferase (SLC1, P33333); Lipase 4 (TGL4, P36165); Lysophosphatidic acid:oleoyl-CoA acyltransferase 1 (LOA1, Q06508); Lipase 5 (TGL5, Q12043); CDP-diacylglycerol--glycerol-3-phosphate 3-phosphatidyltransferase (PGS1, P25578); Phosphatidate cytidylyltransferase, mitochondrial (TAM41, P53230); Phosphatidylglycerophosphatase GEP4, mitochondrial (GEP4, P38812); Protein UPS1, mitochondrial (UPS1, Q05776); Mitochondrial distribution and morphology protein 34 (MDM34, P53083); Phosphatidate cytidylyltransferase (CDS1, P38221); Mitochondrial distribution and morphology protein 35 (MDM35, O60200); Maintenance of mitochondrial morphology protein 1 (MMM1, P41800); Mitochondrial distribution and morphology protein 10 (MDM10, P18409); Mitochondrial distribution and morphology protein 12 (MDM12, Q92328); Cardiolipin synthase (CMP-forming) (CRD1, Q07560); lipase Cldp1 (CENPK1137D_3078, N1P9W4); transacylase Taz1p (CENPK1137D_1833, N1NWI7)

Metabolites:
(2E)-Hexadecenoyl-CoA; 1-MLCL(0:0/14:1(9Z)/15:0/15:1(9Z)); 1-palmitoylglycerol 3-phosphate; 2-MLCL(14:1(9Z)/15:0/15:1(9Z)/0:0); CDP-DG(14:1(9Z)/15:0); CDP-DG(15:1(9Z)/18:1(11Z)); CL(14:1(9Z)/15:0/15:1(9Z)/18:1(11Z)); Coenzyme A; Cytidine monophosphate; Cytidine triphosphate; Glycerol 3-phosphate; Glycerone phosphate; Hydrogen Ion; NADP; NADPH; PA(14:1(9Z)/15:0); PG(16:0/16:0); PGP(16:0/16:0); Palmityl-CoA; Phosphate; Pyrophosphate; Water

Reactions:
1. Hydrogen Ion + Glycerone phosphate + NADPH => NADP + Glycerol 3-phosphate
2. (2E)-Hexadecenoyl-CoA + Glycerol 3-phosphate => Coenzyme A + 1-palmitoylglycerol 3-phosphate; catalyst: Glycerol-3-phosphate O-acyltransferase (GPT2, SCT1)
3. Palmityl-CoA + 1-palmitoylglycerol 3-phosphate => Coenzyme A + PA(14:1(9Z)/15:0); catalyst: oleoyl-CoA: lysophosphatidate acyltransferase (LOA1, ALE1, TGL4, SLC1, TGL5)
4. Transport: PA(14:1(9Z)/15:0) [Endoplasmic Reticulum] => PA(14:1(9Z)/15:0) [Mitochondrial Outer Membrane]; transporter: ERMES COMPLEX (MMM1, MDM12, MDM10, MDM34)
5. Transport: PA(14:1(9Z)/15:0) [Mitochondrial Outer Membrane] => PA(14:1(9Z)/15:0) [Inner Membrane]; transporter: Ups1/Mdm35p heterodimer (UPS1, MDM35)
6. Cytidine triphosphate + Hydrogen Ion + PA(14:1(9Z)/15:0) => CDP-DG(14:1(9Z)/15:0) + Pyrophosphate; catalyst: Phosphatidate cytidylyltransferase (CDS1, TAM41); EC 2.7.7.41
7. CDP-DG(14:1(9Z)/15:0) + Glycerol 3-phosphate => Cytidine monophosphate + PGP(16:0/16:0) + Hydrogen Ion; catalyst: CDP-diacylglycerol--glycerol-3-phosphate 3-phosphatidyltransferase (PGS1); EC 2.7.8.5
8. Water + PGP(16:0/16:0) => PG(16:0/16:0) + Phosphate; catalyst: Phosphatidylglycerophosphatase GEP4, mitochondrial (GEP4); EC 3.1.3.27
9. PG(16:0/16:0) + CDP-DG(15:1(9Z)/18:1(11Z)) => Cytidine monophosphate + Hydrogen Ion + CL(14:1(9Z)/15:0/15:1(9Z)/18:1(11Z)); catalyst: Cardiolipin synthase (CMP-forming) (CRD1); EC 2.7.8.41
10. CL(14:1(9Z)/15:0/15:1(9Z)/18:1(11Z)) => CL(14:1(9Z)/15:0/15:1(9Z)/18:1(11Z)) (the change is not specified)
11. CL(14:1(9Z)/15:0/15:1(9Z)/18:1(11Z)) => 1-MLCL(0:0/14:1(9Z)/15:0/15:1(9Z)); catalyst: lipase Cldp1 (CENPK1137D_3078)
12. 1-MLCL(0:0/14:1(9Z)/15:0/15:1(9Z)) => 2-MLCL(14:1(9Z)/15:0/15:1(9Z)/0:0)
13. 2-MLCL(14:1(9Z)/15:0/15:1(9Z)/0:0) => 2-MLCL(14:1(9Z)/15:0/15:1(9Z)/0:0) (the change is not specified)
14. 2-MLCL(14:1(9Z)/15:0/15:1(9Z)/0:0) => CL(14:1(9Z)/15:0/15:1(9Z)/18:1(11Z)); catalyst: transacylase Taz1p (CENPK1137D_1833)

References:
PMID 8196651, PMID 7961476, PMID 15210723, PMID 7476212, PMID 8789261, PMID 9169874, PMID 11544256, PMID 8196765, PMID 24374639, PMID 7608137, PMID 1332308, PMID 8972579, PMID 8203164